SRR9220502.asm1 (Gibbons-Lab/2021_microbiome_course_data): Alternate Carbon source
Organism: an organism or community that the file does not name
3 reactions and 5 genes.
The model file names no subsystems; reactions are grouped by the subsystem or pathway that their identifiers have in BiGG, VMH, KEGG or MetaCyc, so a group may be only a fragment of its pathway.

reaction | equation | compartment | EC | gene rule | PMID
D Galactosamine transport via PEPPyr  periplasm | D Galactosamine C6H13NO5 [periplasm] + Phosphoenolpyruvate [cytosol] => D Galactosamine 6 phosphate C6H14NO8P [cytosol] + Pyruvate [cytosol] | several | - | k141_112_124 and k141_112_125 and k141_112_130 | -
N Acetyl D Galactosamine 6 phosphate isomerase | D Galactosamine 6 phosphate C6H14NO8P + H2O => Ammonium + D-Tagatose 6-phosphate | cytosol | 5.3.1.- | k141_112_123 | -
Raffinose hydrolase | H2O + Raffinose => D-Fructose + Melibiose | periplasm | 3.2.1.26 | k141_116_99 | -